A KEGG organism pathway
Organism: Rhizobium leguminosarum bv. trifolii WSM2304 (Prokaryotes > Bacteria > Alphaproteobacteria > Rhizobium)
Derived from the reference map by orthology, which does not show that the pathway is active here.
Only part of this genome's gene assignments is listed here.

Reactions:
1-Acyl-sn-glycerol 3-phosphate => Phosphatidate. Phosphatidate + CoA <=> 1-Acyl-sn-glycerol 3-phosphate + Acyl-CoA (R02241, EC 2.3.1.51). Catalysed by 1-acyl-sn-glycerol-3-phosphate acyltransferase: Rleg2_3575.
UDP-glucose => UDP-6-sulfoquinovose. UDP-glucose + Sulfite <=> UDP-6-sulfoquinovose + H2O (R05775, EC 3.13.1.1). Catalysed by UDP-sulfoquinovose synthase: Rleg2_3206.
Glycerol => sn-Glycerol 3-phosphate. ATP + Glycerol <=> ADP + sn-Glycerol 3-phosphate (R00847, EC 2.7.1.30). Catalysed by glycerol kinase: Rleg2_2031, Rleg2_2859, Rleg2_6463.
Acyl phosphate + sn-Glycerol 3-phosphate => 1-Acyl-sn-glycerol 3-phosphate. Acyl phosphate + sn-Glycerol 3-phosphate <=> 1-Acyl-sn-glycerol 3-phosphate + Orthophosphate (R12241, EC 2.3.1.275). Catalysed by acyl phosphate:glycerol-3-phosphate acyltransferase: Rleg2_1297, Rleg2_1778.
1,2-Diacyl-sn-glycerol => Phosphatidate. ATP + 1,2-Diacyl-sn-glycerol <=> ADP + Phosphatidate (R02240, EC 2.7.1.107). Catalysed by diacylglycerol kinase (ATP): Rleg2_2080.
Digalactosyl-diacylglycerol => 1,2-Diacyl-3-beta-D-galactosyl-sn-glycerol. Digalactosyl-diacylglycerol + H2O <=> 1,2-Diacyl-3-beta-D-galactosyl-sn-glycerol + D-Galactose (R04470, EC 3.2.1.22). Catalysed by alpha-galactosidase: Rleg2_4755, Rleg2_5903, Rleg2_5908.
1,2-Diacyl-sn-glycerol => 1,2-Diacyl-3-alpha-D-glucosyl-sn-glycerol. UDP-glucose + 1,2-Diacyl-sn-glycerol <=> UDP + 1,2-Diacyl-3-alpha-D-glucosyl-sn-glycerol (R10850, EC 2.4.1.337). Catalysed by 1,2-diacylglycerol 3-alpha-glucosyltransferase/glucuronosyltransferase: Rleg2_2843.
Glycerone => Glycerone phosphate. Phosphoenolpyruvate + Glycerone <=> Pyruvate + Glycerone phosphate (R01012, EC 2.7.1.121). Catalysed by phosphoenolpyruvate---glycerone phosphotransferase subunit DhaK: Rleg2_4660; phosphoenolpyruvate---glycerone phosphotransferase subunit DhaL: Rleg2_4661.
D-Glyceraldehyde <=> D-Glycerate. D-Glyceraldehyde + NAD+ + H2O <=> D-Glycerate + NADH + H+ (R01752, EC 1.2.1.3). Catalysed by aldehyde dehydrogenase (NAD+): Rleg2_4420, Rleg2_4997, Rleg2_5299, Rleg2_6310.
D-Glycerate => 2-Phospho-D-glycerate. D-Glycerate + ATP <=> 2-Phospho-D-glycerate + ADP (R08572, EC 2.7.1.165). Catalysed by glycerate 2-kinase: Rleg2_1461.
Glycerol <=> D-Glyceraldehyde. Glycerol + NADP+ <=> D-Glyceraldehyde + NADPH + H+ (R01041, EC 1.1.1.2). Catalysed by alcohol dehydrogenase (NADP+): Rleg2_2499.
Acyl-[acyl-carrier protein] => Acyl phosphate. Acyl-[acyl-carrier protein] + Orthophosphate <=> Acyl phosphate + Acyl-carrier protein (R12240, EC 2.3.1.274). Catalysed by phosphate acyltransferase: Rleg2_1196.

Other genes on the map:
Rleg2_0269: short-chain dehydrogenase/reductase SDR [K08261; EC 1.1.99.21, 1.1.99.22]

This pathway is Glycerolipid metabolism - Rhizobium leguminosarum bv. trifolii WSM2304.
KEGG pathway rlt00561
Class: Metabolism > Lipid metabolism
